P1_H8 (Mvgnu/glyclact): Carbohydrate Metabolism
Organism: an organism or community that the file does not name
3 reactions and 2 genes.
The model file names no subsystems; reactions are grouped by the subsystem or pathway that their identifiers have in BiGG, VMH, KEGG or MetaCyc, so a group may be only a fragment of its pathway.

1. 6-phospho-beta-galactosidase
   H2O + Lactose-6-phosphate ⇌ D-Galactose 6-phosphate + Beta-D-Glucose  (cytosol)
   Genes: BDPDOBOL_02734

2. Alpha-D-Glucose 1-epimerase
   D-Glucose ⇌ Beta-D-Glucose  (cytosol)

3. Acetolactate decarboxylase, EC 4.1.1.5
   (S)-2-Acetolactate + H+ → R Acetoin + CO2  (cytosol)
   Genes: BDPDOBOL_00815
   Rhea 21580, 21581; KEGG R02948; MetaNetX MNXR95270

Genes: BDPDOBOL_02734, BDPDOBOL_00815